A KEGG organism pathway
Organism: Helicobacter pylori 35A (Prokaryotes > Bacteria > Campylobacterota > Helicobacter)
Genes are placed on KEGG's reference pathway by orthology. The organism may not use every step.

[Reaction sequence 1]
1. UDP-N-acetyl-alpha-D-glucosamine => UDP-2-acetamido-2,6-dideoxy-beta-L-arabino-hexos-4-ulose. UDP-N-acetyl-alpha-D-glucosamine <=> UDP-2-acetamido-2,6-dideoxy-beta-L-arabino-hexos-4-ulose + H2O (R09697, EC 4.2.1.115). Catalysed by UDP-N-acetylglucosamine 4,6-dehydratase: pseB (HMPREF4655_20756).
2. UDP-2-acetamido-2,6-dideoxy-beta-L-arabino-hexos-4-ulose => UDP-4-amino-4,6-dideoxy-N-acetyl-beta-L-altrosamine. UDP-4-amino-4,6-dideoxy-N-acetyl-beta-L-altrosamine + 2-Oxoglutarate <=> UDP-2-acetamido-2,6-dideoxy-beta-L-arabino-hexos-4-ulose + L-Glutamate (R09825, EC 2.6.1.92). Catalysed by UDP-4-amino-4,6-dideoxy-L-N-acetyl-beta-L-altrosamine transaminase: pseC (HMPREF4655_21279).
3. UDP-4-amino-4,6-dideoxy-N-acetyl-beta-L-altrosamine => UDP-2,4-bis(acetamido)-2,4,6-trideoxy-beta-L-altropyranose. UDP-4-amino-4,6-dideoxy-N-acetyl-beta-L-altrosamine + Acetyl-CoA <=> UDP-2,4-bis(acetamido)-2,4,6-trideoxy-beta-L-altropyranose + CoA (R09842, EC 2.3.1.202). Catalysed by UDP-4-amino-4,6-dideoxy-N-acetyl-beta-L-altrosamine N-acetyltransferase: pseH (HMPREF4655_20570).
4. UDP-2,4-bis(acetamido)-2,4,6-trideoxy-beta-L-altropyranose => 2,4-Bis(acetamido)-2,4,6-trideoxy-beta-L-altropyranose. UDP-2,4-bis(acetamido)-2,4,6-trideoxy-beta-L-altropyranose + H2O <=> 2,4-Bis(acetamido)-2,4,6-trideoxy-beta-L-altropyranose + UDP (R09834, EC 3.6.1.57). Catalysed by UDP-2,4-diacetamido-2,4,6-trideoxy-beta-L-altropyranose hydrolase: HMPREF4655_20569.
5. 2,4-Bis(acetamido)-2,4,6-trideoxy-beta-L-altropyranose => Pseudaminic acid. 2,4-Bis(acetamido)-2,4,6-trideoxy-beta-L-altropyranose + Phosphoenolpyruvate + H2O <=> Pseudaminic acid + Orthophosphate (R09841, EC 2.5.1.97). Catalysed by pseudaminic acid synthase: pseI (HMPREF4655_20420).
6. Pseudaminic acid => CMP-pseudaminic acid. Pseudaminic acid + CTP <=> CMP-pseudaminic acid + Diphosphate (R09843, EC 2.7.7.81). Catalysed by pseudaminic acid cytidylyltransferase: pseF (HMPREF4655_20568).

[Reaction sequence 2]
1. GDP-mannose => GDP-4-dehydro-6-deoxy-D-mannose. GDP-mannose <=> GDP-4-dehydro-6-deoxy-D-mannose + H2O (R00888, EC 4.2.1.47). Catalysed by GDPmannose 4,6-dehydratase: gmd (HMPREF4655_21538).
2. GDP-4-dehydro-6-deoxy-D-mannose => GDP-L-fucose. GDP-L-fucose + NADP+ <=> GDP-4-dehydro-6-deoxy-D-mannose + NADPH + H+ (R05692, EC 1.1.1.271). Catalysed by GDP-L-fucose synthase: HMPREF4655_21537.

[Further reactions]
  UDP-N-acetyl-2-amino-2-deoxy-D-glucuronate => UDP-2-acetamido-2-deoxy-alpha-D-ribo-hex-3-uluronate. UDP-N-acetyl-2-amino-2-deoxy-D-glucuronate + NAD+ <=> UDP-2-acetamido-2-deoxy-alpha-D-ribo-hex-3-uluronate + NADH + H+ (R10140, EC 1.1.1.335). Catalysed by UDP-N-acetyl-2-amino-2-deoxyglucuronate dehydrogenase: HMPREF4655_20921.
  D-Mannose 1-phosphate <=> GDP-mannose. GTP + D-Mannose 1-phosphate <=> Diphosphate + GDP-mannose (R00885, EC 2.7.7.13). Catalysed by mannose-1-phosphate guanylyltransferase: HMPREF4655_21539.
  D-Glucose 1-phosphate <=> UDP-glucose. UTP + D-Glucose 1-phosphate <=> Diphosphate + UDP-glucose (R00289, EC 2.7.7.9). Catalysed by UTP--glucose-1-phosphate uridylyltransferase: galU (HMPREF4655_20954).
  N-Acetyl-alpha-D-glucosamine 1-phosphate => UDP-N-acetyl-alpha-D-glucosamine. UTP + N-Acetyl-alpha-D-glucosamine 1-phosphate <=> Diphosphate + UDP-N-acetyl-alpha-D-glucosamine (R00416, EC 2.7.7.23). Catalysed by bifunctional UDP-N-acetylglucosamine pyrophosphorylase / glucosamine-1-phosphate N-acetyltransferase: glmU (HMPREF4655_20917).

[Other genes on the map]
  galE (HMPREF4655_21284): UDP-glucose 4-epimerase [K01784; EC 5.1.3.2]

The pathway described above: O-Antigen nucleotide sugar biosynthesis - Helicobacter pylori 35A
KEGG pathway hpo00541
Class: Metabolism > Glycan biosynthesis and metabolism

[Modules complete in this genome]
  CMP-KDO biosynthesis, ribulose-5P => CMP-KDO (M00063)
  ADP-LDmanHep biosynthesis, sedoheptulose-7P => ADP-LDmanHep (M00064)
  GDP-L-Fuc biosynthesis, GDP-Man => GDP-L-Fuc (M01016)
  CMP-Pse5Ac7Ac biosynthesis, UDP-GlcNAc => CMP-Pse5Ac7Ac (M01007)
